AGORA 1.03 Prevotella ruminicola 23: Pentose phosphate pathway
Organism: Prevotella ruminicola 23
16 reactions and 15 genes.

1. Deoxyribokinase, EC 2.7.1.15
   ATP + 2-deoxy-D-ribose → 2-deoxy-D-ribose 5-phosphate(2-) + ADP + H+  (cytosol)
   Genes: g.559.peg.1864

2. 2-Deoxy-D-ribose-5-phosphate acetaldehyde-lyase
   2-deoxy-D-ribose 5-phosphate(2-) ⇌ acetaldehyde + Glyceraldehyde 3-phosphate  (cytosol)
   Genes: g.559.peg.1235

3. 2-dehydro-3-deoxy-D-gluconate-6-phosphate
   2-Dehydro-3-deoxy-D-gluconate 6-phosphate ⇌ Glyceraldehyde 3-phosphate + pyruvate  (cytosol)
   Genes: 264731.4.peg.841

4. Transaldolase, EC 2.2.1.2
   Glyceraldehyde 3-phosphate + Sedoheptulose 7-phosphate ⇌ D-Erythrose 4-phosphate + D-Fructose 6-phosphate  (cytosol)

5. Sedoheptulose 1,7-bisphosphate D-glyceraldehyde-3-phosphate-lyase, EC 4.1.2, 4.1.2.13
   Sedoheptulose 1,7-bisphosphate ⇌ Dihydroxyacetone phosphate + D-Erythrose 4-phosphate  (cytosol)
   Genes: g.559.peg.1090

6. Transketolase, EC 2.2.1.1
   D-Erythrose 4-phosphate + D-xylulose 5-phosphate(2-) ⇌ D-Fructose 6-phosphate + Glyceraldehyde 3-phosphate  (cytosol)
   Genes: 264731.4.peg.378

7. Transketolase, EC 2.2.1.1
   alpha-D-Ribose 5-phosphate + D-xylulose 5-phosphate(2-) ⇌ Glyceraldehyde 3-phosphate + Sedoheptulose 7-phosphate  (cytosol)
   Genes: 264731.4.peg.378

8. ATPSedoheptulose 7-phosphate 1-phosphotransferase, EC 2.7.1, 2.7.1.11
   ATP + Sedoheptulose 7-phosphate → ADP + H+ + Sedoheptulose 1,7-bisphosphate  (cytosol)
   Genes: g.559.peg.842 or (g.559.peg.1120 or g.559.peg.1445)

9. Phosphopentomutase, EC 5.4.2, 5.4.2.2, 5.4.2.7
   alpha-D-Ribose 1-phosphate ⇌ alpha-D-Ribose 5-phosphate  (cytosol)
   Genes: g.559.peg.971

10. Phosphoribosylpyrophosphate Synthetase, EC 2.7.6.1
   ATP + alpha-D-Ribose 5-phosphate ⇌ AMP + H+ + 5-Phospho-alpha-D-ribose 1-diphosphate  (cytosol)
   Genes: g.559.peg.2348

11. Ribose-5-Phosphate Isomerase, EC 5.3.1.6
   alpha-D-Ribose 5-phosphate ⇌ D-ribulose 5-phosphate(2-)  (cytosol)
   Genes: 264731.4.peg.377

12. Ribulose 5-Phosphate 3-Epimerase, EC 5.1.3.1
   D-ribulose 5-phosphate(2-) ⇌ D-xylulose 5-phosphate(2-)  (cytosol)
   Genes: g.559.peg.1659 or g.559.peg.2360

13. Ribokinase, EC 2.7.1.15
   ATP + D-ribose → ADP + H+ + alpha-D-Ribose 5-phosphate  (cytosol)
   Genes: g.559.peg.1864

14. D-Ribulokinase
   ATP + D-ribulose → ADP + H+ + D-ribulose 5-phosphate(2-)  (cytosol)
   Genes: g.559.peg.2804

15. L-ribulokinase (L-ribulose), EC 2.7.1.16
   ATP + L-Ribulose → ADP + H+ + L-Ribulose 5-phosphate  (cytosol)
   Genes: g.559.peg.2804

16. Xylulokinase, EC 2.7.1.17
   ATP + D-xylulose → ADP + H+ + D-xylulose 5-phosphate(2-)  (cytosol)
   Genes: g.559.peg.125

Genes: g.559.peg.1864, g.559.peg.1235, 264731.4.peg.841, g.559.peg.1090, g.559.peg.842, g.559.peg.1120, g.559.peg.1445, g.559.peg.971, g.559.peg.2348, g.559.peg.2804, g.559.peg.1659, g.559.peg.2360, 264731.4.peg.377, 264731.4.peg.378, g.559.peg.125